tarmodooiiiuuu (hongzhonglu/AlphaGEM): Riboflavin metabolism
Organism: Saccharomyces cerevisiae S288C
15 reactions and 10 genes.

- D-ribulose 5-phosphate => 2-hydroxy-3-oxobutyl phosphate + formate + H+ in the cytosol. 3,4-dihydroxy-2-butanone-4-phosphate synthase (EC 4.1.99.12), encoded by O60181. PMID 12595523.
- 2-hydroxy-3-oxobutyl phosphate + 5-amino-6-(D-ribitylamino)uracil => 6,7-dimethyl-8-(1-D-ribityl)lumazine + H+ + 2 H2O + phosphate in the cytosol. riboflavin synthase (EC 2.5.1.78), encoded by Q9UUB1. model.S(601,738) curated (PR #222)
- 2 6,7-dimethyl-8-(1-D-ribityl)lumazine + H+ => 5-amino-6-(D-ribitylamino)uracil + riboflavin in the cytosol. riboflavin synthase (EC 2.5.1.9), encoded by Q9Y7P0. model.S(601,739) curated (PR #222)
- ATP + riboflavin => ADP + FMN + H+ in the cytosol. riboflavin kinase (EC 2.7.1.26), encoded by O74866.
- ATP + FMN + H+ => diphosphate + FAD in the cytosol. FMN adenylyltransferase (EC 2.7.7.2), encoded by O74841.
- FMN + 2 H+ + NADH => FMNH2 + NAD in the cytosol. FMN reductase (EC 1.5.1.39), encoded by Q9USJ6. PMID 15184374. model.S(601,338) curated (PR #222)
- FMN + 2 H+ + NADPH => FMNH2 + NADP(+) in the cytosol. FMN reductase (EC 1.5.1.39), encoded by Q9USJ6. PMID 15184374. model.S(601,339) curated (PR #222)
- FMN + H2O <=> phosphate + riboflavin in the cytosol. riboflavin-5-phosphate phosphohydrolase (EC 3.1.3.2), encoded by P08091. added after new annotation (PR #142)
- FMN + H2O => phosphate + riboflavin in the extracellular space. acid phosphatase (secreted) (EC 3.1.3.2), encoded by P08091. PMID 13405892.
- GTP + 3 H2O => 2,5-diamino-4-hydroxy-6-(5-phosphoribosylamino)pyrimidine + diphosphate + formate + 2 H+ in the cytosol. GTP cyclohydrolase II (EC 3.5.4.25), encoded by Q9P7M9.
- 2,5-diamino-4-hydroxy-6-(5-phosphoribosylamino)pyrimidine + H+ + NADPH => 2,5-diamino-6-(5-phosphono)ribitylamino-4(3H)-pyrimidinone + NADP(+) in the cytosol. 2,5-diamino-6-ribosylamino-4(3H)-pyrimidinone 5'-phosphate reductase (NADPH) (EC 1.1.1.302), encoded by Q9P7L3. PMID 9068650.
- 2,5-diamino-6-(5-phosphono)ribitylamino-4(3H)-pyrimidinone + H+ + H2O => 5-amino-6-(5-phosphoribitylamino)uracil + ammonium in the cytosol. 2,5-diamino-6-ribitylamino-4(3H)-pyrimidinone 5'-phosphate deaminase (EC 3.5.4.26, 5.4.99.28), encoded by Q09709. PMID 9068650. KEGG ID curated (PR #220)
- 5-amino-6-(5-phosphoribitylamino)uracil + H2O => 5-amino-6-(D-ribitylamino)uracil + phosphate in the cytosol. pyrimidine phosphatase, no gene assigned.
- ATP + riboflavin => ADP + FMN + H+ in the mitochondrion. riboflavin kinase (EC 2.7.1.26), encoded by O74866.
- ATP + FMN + H+ => diphosphate + FAD in the mitochondrion. FMN adenylyltransferase, encoded by O74841.

Genes: Q09709, Q9P7L3, O60181, P08091, O74841, Q9USJ6, Q9P7M9, O74866, Q9UUB1, Q9Y7P0